One subsystem of Nostoc-punctiforme (paromita98/RECONSTRUCTION-OF-GENOME-SCALE-METABOLIC-MODEL), a genome-scale metabolic model of Nostoc punctiforme: 3 reactions and 1 gene.

- NADP + Formate -> CO2 + NADPH in the cytosol. Formate:NADP+ oxidoreductase (EC 1.17.1.10), encoded by NC_010628_1_1878979_1876748.
- H+ + Acetyl-CoA + H4MPT -> CoA + CO + 5-Methyl-H4MPT in the cytosol. carbon monoxide dehydrogenase/acetyl-CoA synthase (CODH/ACS) (EC 1.2.7.4), no gene assigned. Closed in the default model.
- H2O + CO + 2 Oxidizedferredoxin <-> 3 H+ + CO2 + 2 Reducedferredoxin in the cytosol. carbon-monoxide,water:ferredoxin oxidoreductase (EC 1.2.7.4), no gene assigned.

Subsystem: carbon tetrachloride degradation II